Terpenoid backbone biosynthesis in an organism or community that the file does not name
Subsystem of unknown_taxon_SEED_model (freiburgermsu/CommScores), a genome-scale metabolic model of an organism or community that the file does not name. It holds 11 reactions and 12 genes.
The model file names no subsystems; reactions are grouped by the subsystem or pathway that their identifiers have in BiGG, VMH, KEGG or MetaCyc, so a group may be only a fragment of its pathway.

reaction | equation | compartment | EC | gene rule | PMID
rxn04996_c0: dimethyallyl diphosphate:NADP+ oxidoreductase | NADPH + H+ + 1-Hydroxy-2-methyl-2-butenyl 4-diphosphate => H2O + NADP + DMAPP | cytosol | 1.17.1.2 | PH_S13_assembly.RAST.CDS.4457 or PH_S13_assembly.RAST.CDS.4457_mRNA | -
rxn01213_c0: Dimethylallyl-diphosphate:isopentenyl-diphosphate | Isopentenyldiphosphate + DMAPP => PPi + H+ + Geranyldiphosphate | cytosol | 2.5.1.1 | PH_S13_assembly.RAST.CDS.4301 | -
rxn01466_c0: Geranyl-diphosphate:isopentenyl-diphosphate geranyltrans-transferase | Isopentenyldiphosphate + Geranyldiphosphate => PPi + H+ + Farnesyldiphosphate | cytosol | 2.5.1.10 | PH_S13_assembly.RAST.CDS.4301 or PH_S13_assembly.RAST.CDS.4301_mRNA | -
rxn13477_c0: 2E 6E farnesyl diphosphate isopentenyl diphosphate farnesyltranstransferase adding 3 isopentenyl units | 3 Isopentenyldiphosphate + Farnesyldiphosphate => 3 PPi + 3 H+ + all-trans-Hexaprenyl diphosphate | cytosol | 2.5.1.83 | unknown gene | -
rxn03958_c0: 1-Deoxy-D-xylulose-5-phosphate isomeroreductase | NADP + 2-C-methyl-D-erythritol4-phosphate <=> NADPH + H+ + 1-deoxy-D-xylulose5-phosphate | cytosol | 1.1.1.267 | PH_S13_assembly.RAST.CDS.2141 or PH_S13_assembly.RAST.CDS.2141_mRNA | -
rxn08352_c0: 1-hydroxy-2-methyl-2-(E)-butenyl 4-diphosphate reductase (dmpp) | NADH + H+ + 1-Hydroxy-2-methyl-2-butenyl 4-diphosphate => H2O + NAD + DMAPP | cytosol | 1.17.1.2 | (PH_S13_assembly.RAST.CDS.4457 or PH_S13_assembly.RAST.CDS.4457_mRNA) or PH_S13_assembly.RAST.CDS.4457 | -
rxn08756_c0: isopentenyl diphosphate NAD plus oxidoreductase | NADH + H+ + 1-Hydroxy-2-methyl-2-butenyl 4-diphosphate => H2O + NAD + Isopentenyldiphosphate | cytosol | 1.17.1.2 | PH_S13_assembly.RAST.CDS.4457 or PH_S13_assembly.RAST.CDS.4457_mRNA | -
rxn03907_c0: CTP: 2-C-Methyl-D-erythritol 4-phosphate cytidylyltransferase | CTP + 2-C-methyl-D-erythritol4-phosphate => PPi + 4--cytidine5-diphospho-2-C-methyl-D-erythritol | cytosol | 2.7.7.60 | PH_S13_assembly.RAST.CDS.2124 or PH_S13_assembly.RAST.CDS.2124_mRNA | -
rxn03908_c0: ATP 4 Cytidine 5 diphospho 2 C methyl D erythritol 2 phosphotransferase | ATP + 4--cytidine5-diphospho-2-C-methyl-D-erythritol => ADP + H+ + 2-phospho-4--cytidine5-diphospho-2-C-methyl-D-erythritol | cytosol | 2.7.1.148 | PH_S13_assembly.RAST.CDS.4550 or PH_S13_assembly.RAST.CDS.4550_mRNA | -
rxn03910_c0: 2 Phospho 4 cytidine 5 diphospho 2 C methyl D erythritol CMP lyase cyclizing | 2-phospho-4--cytidine5-diphospho-2-C-methyl-D-erythritol <=> CMP + 2-C-methyl-D-erythritol2-4-cyclodiphosphate | cytosol | 4.6.1.12 | PH_S13_assembly.RAST.CDS.2120 or PH_S13_assembly.RAST.CDS.2120_mRNA | -
rxn04113_c0: isopentenyl-diphosphate:NAD(P)+ oxidoreductase | NADPH + H+ + 1-Hydroxy-2-methyl-2-butenyl 4-diphosphate => H2O + NADP + Isopentenyldiphosphate | cytosol | 1.17.1.2 | (PH_S13_assembly.RAST.CDS.4457 or PH_S13_assembly.RAST.CDS.4457_mRNA) or PH_S13_assembly.RAST.CDS.4457 | -

Genes: PH_S13_assembly.RAST.CDS.4457, PH_S13_assembly.RAST.CDS.4457_mRNA, PH_S13_assembly.RAST.CDS.2141, PH_S13_assembly.RAST.CDS.2141_mRNA, PH_S13_assembly.RAST.CDS.2120, PH_S13_assembly.RAST.CDS.2120_mRNA, PH_S13_assembly.RAST.CDS.4550, PH_S13_assembly.RAST.CDS.4550_mRNA, PH_S13_assembly.RAST.CDS.2124, PH_S13_assembly.RAST.CDS.2124_mRNA, PH_S13_assembly.RAST.CDS.4301, PH_S13_assembly.RAST.CDS.4301_mRNA